One subsystem of Erwinia_amylovora_CFBP1430_SEED_model (roschlec/phdproject), a genome-scale metabolic model of Erwinia amylovora CFBP1430: 4 reactions and 14 genes.
The model file names no subsystems; reactions are grouped by the subsystem or pathway that their identifiers have in BiGG, VMH, KEGG or MetaCyc, so a group may be only a fragment of its pathway.

- HCN + H2S2O3 ⇌ H+ + Sulfite + Thiocyanate in the cytosol_0. thiosulfate:cyanide sulfurtranserase (EC 2.8.1.1), encoded by fig|665029.12.peg.3433 or fig|665029.12.peg.7187.
- 3 H2O + 3 NADP + H2S ⇌ 3 NADPH + 3 H+ + Sulfite in the cytosol_0. hydrogen-sulfide:NADP+ oxidoreductase (EC 1.8.1.2, 1.8.2.2), encoded by (fig|665029.12.peg.745 or fig|665029.12.peg.4499) and (fig|665029.12.peg.4064 or fig|665029.12.peg.744 or fig|665029.12.peg.310 or fig|665029.12.peg.4498).
- 3-phosphoadenylylsulfate + trdrd → Adenosine 3-5-bisphosphate + H+ + Sulfite + trdox in the cytosol_0. adenosine 3 5 bisphosphate sulfite oxidized thioredoxin oxidoreductase 3 phosphoadenosine 5 phosphosulfate forming (EC 1.8.4.8), encoded by unknown gene and (fig|665029.12.peg.746 or fig|665029.12.peg.4500).
- O2 + FMNH2 + methanesulfonate → H2O + FMN + Formaldehyde + H+ + Sulfite in the cytosol_0. FMNH2-dependent monooxygenase (methanesulfonate) (EC 1.14.14.34), encoded by fig|665029.12.peg.5115 or fig|665029.12.peg.5545 or fig|665029.12.peg.1361 or fig|665029.12.peg.1791.

Subsystem: Sulfur metabolism